One subsystem of Lactobacillus sp. HMSC08B12 (Tjmoutinho/Lactobacillus), a genome-scale metabolic model of Lactobacillus sp. HMSC08B12: 7 reactions and 7 genes.
The model file names no subsystems; reactions are grouped by the subsystem or pathway that their identifiers have in BiGG, VMH, KEGG or MetaCyc, so a group may be only a fragment of its pathway.

1. D-xylose aldose-ketose-isomerase, EC 5.3.1.5
   Xylose <-> D-Lyxulose  (cytosol)
   Genes: 1581136_._3_._peg_._715

2. UTP:alpha-D-glucose-1-phosphate uridylyltransferase, EC 2.7.7.9
   UTP + Glucose-1-phosphate <-> PPi + UDP-glucose  (cytosol)
   Genes: 1581136_._3_._peg_._1120

3. rxn05122, EC 3.2.1.67
   H2O + Digalacturonate <-> 2 D-Galacturonate  (cytosol)
   Genes: 1581136_._3_._peg_._1341

4. L-ribulose-5-phosphate 3-epimerase, EC 5.-.-.-, 5.1.3.1, 5.1.3.22
   L-ribulose-5-phosphate <-> L-Xylulose 5-phosphate  (cytosol)
   Genes: 1581136_._3_._peg_._625

5. L-Arabitol:NADP+ 1-oxidoreductase, EC 1.1.1.21
   NADP + L-Lyxitol <-> NADPH + H+ + L-Arabinose  (cytosol)
   Genes: 1581136_._3_._peg_._1267

6. L-Arabinose aldose-ketose-isomerase, EC 5.3.1.4
   L-Arabinose <-> L-Ribulose  (cytosol)
   Genes: 1581136_._3_._peg_._1560

7. L-xylulose 1-phosphate glycolaldehyde-lyase (glycerone-phosphate-forming), EC 4.1.2.19
   L-Xylulose 1-phosphate <-> Glycerone-phosphate + Glycolaldehyde  (cytosol)
   Genes: 1581136_._3_._peg_._112

Subsystem: Pentose and glucuronate interconversions